EMBL GEMs Adlercreutzia equolifaciens DSM 19450: Glyoxylate Metabolism
Organism: Adlercreutzia equolifaciens DSM 19450
4 reactions and 1 gene.
The model file names no subsystems; reactions are grouped by the subsystem or pathway that their identifiers have in BiGG, VMH, KEGG or MetaCyc, so a group may be only a fragment of its pathway.

- 2 Glyoxylate + H+ -> 2-Hydroxy-3-oxopropanoate + CO2 in the cytosol. Glyoxalate carboligase (EC 4.1.1.47), no gene assigned.
- ATP + (R)-Glycerate -> 3-Phospho-D-glycerate + ADP + H+ in the cytosol. Glycerate kinase (EC 2.7.1.31), no gene assigned.
- Glyoxylate + H+ + Nicotinamide adenine dinucleotide - reduced -> Glycolate + Nicotinamide adenine dinucleotide in the cytosol. Glycolate dehydrogenase (NAD) (EC 1.1.1.79), encoded by AEQU_RS02785.
- Glyoxylate + H+ + Nicotinamide adenine dinucleotide phosphate - reduced -> Glycolate + Nicotinamide adenine dinucleotide phosphate in the cytosol. Glycolate dehydrogenase (NADP) (EC 1.1.1.79), encoded by AEQU_RS02785.